Cardiolipin Biosynthesis CL(13:0/i-16:0/i-17:0/24:0) (SMP0272572)

Organism: Mus musculus
Category: Metabolite Pathway / Metabolic

Summary
Cardiolipin (CL) is an important component of the inner mitochondrial membrane where it constitutes about 20% of the total lipid composition. It is essential for the optimal function of numerous enzymes that are involved in mitochondrial energy metabolism (Wikipedia). Cardiolipin biosynthesis occurs mainly in the mitochondria, but there also exists an alternative synthesis route for CDP-diacylglycerol that takes place in the endoplasmic reticulum. This second route may supplement this pathway. All membrane-localized enzymes are coloured dark green in the image. First, dihydroxyacetone phosphate (or glycerone phosphate) from glycolysis is used by the cytosolic enzyme glycerol-3-phosphate dehydrogenase [NAD(+)] to synthesize sn-glycerol 3-phosphate. Second, the mitochondrial outer membrane enzyme glycerol-3-phosphate acyltransferase esterifies an acyl-group to the sn-1 position of sn-glycerol 3-phosphate to form 1-acyl-sn-glycerol 3-phosphate (lysophosphatidic acid or LPA). Third, the enzyme 1-acyl-sn-glycerol-3-phosphate acyltransferase converts LPA into phosphatidic acid (PA or 1,2-diacyl-sn-glycerol 3-phosphate) by esterifying an acyl-group to the sn-2 position of the glycerol backbone. PA is then transferred to the inner mitochondrial membrane to continue cardiolipin synthesis. Fourth, magnesium-dependent phosphatidate cytidylyltransferase catalyzes the conversion of PA into CDP-diacylglycerol. Fifth, CDP-diacylglycerol--glycerol-3-phosphate 3-phosphatidyltransferase synthesizes phosphatidylglycerophosphate (PGP). Sixth, phosphatidylglycerophosphatase and protein-tyrosine phosphatase dephosphorylates PGP to form phosphatidylglycerol (PG). Last, cardiolipin synthase catalyzes the synthesis of cardiolipin by transferring a phosphatidyl group from a second CDP-diacylglycerol to PG. It requires a divalent metal cation cofactor.

References
PMID 3027100, PMID 3755721, PMID 3015943, PMID 1721057, PMID 16682971, PMID 16141072